EMBL GEMs Comamonas terrigena NBRC 13299: Lipids
Organism: Comamonas terrigena NBRC 13299
6 reactions and 4 genes.
The model file names no subsystems; reactions are grouped by the subsystem or pathway that their identifiers have in BiGG, VMH, KEGG or MetaCyc, so a group may be only a fragment of its pathway.

- Acetyl-CoA + Decanoyl CoA ⇌ 3-Oxododecanoyl-CoA + CoA in the cytosol. Acetyl CoA C acyltransferase  decanoyl CoA (EC 2.3.1.16), encoded by CT3_RS18420 [WP_066540935_1].
- Acetyl-CoA + Dodecanoyl CoA n C120CoA ⇌ 3-Oxotetradecanoyl-CoA + CoA in the cytosol. Acetyl CoA C acyltransferase  dodecanoyl CoA, encoded by CT3_RS18420 [WP_066540935_1].
- O2 + 2 2-Methylbutanoyl-CoA → 2 H2O + 2 Trans-2-Methylbut-2-enoyl-CoA in the cytosol. Acyl CoA dehydrogenase  2 methylbutnoyl CoA (EC 1.3.99.2), encoded by CT3_RS09950 [WP_066535954_1].
- NAD+ + Decanoyl CoA ⇌ Trans-Dec-2-enoyl-CoA + H+ + NADH in the cytosol. Acyl CoA dehydrogenase  decanoyl CoA (EC 1.1.1, 1.3.99.3), encoded by CT3_RS09950 [WP_066535954_1] or CT3_RS03020 [WP_066540192_1].
- NAD+ + Dodecanoyl CoA n C120CoA ⇌ H+ + NADH + Trans Dodec 2 enoyl CoA in the cytosol. Acyl CoA dehydrogenase  dodecanoyl CoA, encoded by CT3_RS09950 [WP_066535954_1] or CT3_RS03020 [WP_066540192_1].
- NAD+ + 3-Hydroxy-2-methylpropanoate → H+ + NADH + S Methylmalonate semialdehyde in the cytosol. 3 hydroxyacyl CoA dehydrogenase, encoded by CT3_RS18425 [WP_066540937_1].